model_Tgondii_sampler (BioSystemsUM/merlinv4_paper): Fatty acid biosynthesis
Organism: Toxoplasma gondii ME49
49 reactions and 23 genes.

1. ATP + Acetyl-CoA + HCO3- <=> ADP + Orthophosphate + Malonyl-CoA, EC 6.4.1.2
   ATP + HCO3- + Acetyl-CoA ⇌ ADP + Malonyl-CoA + Orthophosphate  (inside)
   Genes: ACC1 or ACC2
   KEGG R00742

2. Acetyl-CoA + n Malonyl-CoA + 2n NADPH + 4n H+ <=> Long-chain acyl-CoA + n CoA + n CO2 + 2n NADP+ + n H2O, EC 2.3.1.86
   H+ + Malonyl-CoA + NADPH + Acetyl-CoA ⇌ Long-chain acyl-CoA + H2O + NADP+ + CO2 + CoA  (inside)
   Genes: TGME49_234460
   KEGG R05190

3. ATP + Long-chain fatty acid + CoA <=> AMP + Diphosphate + Long-chain acyl-CoA, EC 6.2.1.3
   Long-chain fatty acid + ATP + CoA ⇌ Diphosphate + Long-chain acyl-CoA + AMP  (inside)
   Genes: TGME49_310150 or TGME49_243800 or TGME49_297220 or TGME49_310080 or TGME49_247760
   KEGG R00390

4. Malonyl-CoA + Acyl-carrier protein <=> CoA + Malonyl-[acyl-carrier protein], EC 2.3.1.86, 2.3.1.85, 2.3.1.39
   Acyl-carrier protein + Malonyl-CoA ⇌ Malonyl-[acyl-carrier protein] + CoA  (inside)
   Genes: TGME49_225990
   KEGG R01626

5. Acetyl-[acyl-carrier protein] + Malonyl-[acyl-carrier protein] <=> Acetoacetyl-[acp] + CO2 + Acyl-carrier protein, EC 2.3.1.179, 2.3.1.86, 2.3.1.85, 2.3.1.41
   Acetyl-[acyl-carrier protein] + Malonyl-[acyl-carrier protein] ⇌ Acyl-carrier protein + Acetoacetyl-[acp] + CO2  (inside)
   Genes: TGME49_293590
   KEGG R04355

6. Hexadecanoyl-[acp] + CoA <=> Palmitoyl-CoA + Acyl-carrier protein, EC 2.3.1.86
   Hexadecanoyl-[acp] + CoA ⇌ Acyl-carrier protein + Palmitoyl-CoA  (inside)
   Genes: TGME49_234460
   KEGG R10700

7. ATP + Hexadecanoic acid + CoA <=> AMP + Palmitoyl-CoA + Diphosphate, EC 6.2.1.3
   ATP + Hexadecanoic acid + CoA ⇌ Diphosphate + AMP + Palmitoyl-CoA  (inside)
   Genes: TGME49_310080 or TGME49_243800 or TGME49_247760 or TGME49_297220 or TGME49_310150
   KEGG R01280

8. Butyryl-[acp] + Malonyl-[acyl-carrier protein] <=> 3-Oxohexanoyl-[acp] + CO2 + Acyl-carrier protein, EC 2.3.1.179, 2.3.1.86, 2.3.1.85, 2.3.1.41
   Butyryl-[acp] + Malonyl-[acyl-carrier protein] ⇌ Acyl-carrier protein + 3-Oxohexanoyl-[acp] + CO2  (inside)
   Genes: TGME49_293590
   KEGG R04952

9. Hexadecanoyl-[acp] + Malonyl-[acyl-carrier protein] <=> 3-Oxostearoyl-[acp] + Acyl-carrier protein + CO2, EC 2.3.1.199, 2.3.1.179, 2.3.1.41
   Hexadecanoyl-[acp] + Malonyl-[acyl-carrier protein] ⇌ Acyl-carrier protein + 3-Oxostearoyl-[acp] + CO2  (inside)
   Genes: TGME49_205350 or TGME49_300160 or TGME49_293590 or TGME49_253880 or TGME49_242380 or TGME49_267730
   KEGG R07762

10. Acetyl-CoA + Acyl-carrier protein <=> CoA + Acetyl-[acyl-carrier protein], EC 2.3.1.86, 2.3.1.85, 2.3.1.38
   Acyl-carrier protein + Acetyl-CoA ⇌ Acetyl-[acyl-carrier protein] + CoA  (inside)
   Genes: TGME49_234460
   KEGG R01624

11. Tetradecanoyl-[acp] + Malonyl-[acyl-carrier protein] <=> 3-Oxohexadecanoyl-[acp] + CO2 + Acyl-carrier protein, EC 2.3.1.179, 2.3.1.86, 2.3.1.85, 2.3.1.41
   Tetradecanoyl-[acp] + Malonyl-[acyl-carrier protein] ⇌ 3-Oxohexadecanoyl-[acp] + Acyl-carrier protein + CO2  (inside)
   Genes: TGME49_293590
   KEGG R04968

12. Dodecanoyl-[acyl-carrier protein] + Malonyl-[acyl-carrier protein] <=> 3-Oxotetradecanoyl-[acp] + CO2 + Acyl-carrier protein, EC 2.3.1.179, 2.3.1.86, 2.3.1.85, 2.3.1.41
   Malonyl-[acyl-carrier protein] + Dodecanoyl-[acyl-carrier protein] ⇌ Acyl-carrier protein + 3-Oxotetradecanoyl-[acp] + CO2  (inside)
   Genes: TGME49_293590
   KEGG R04726

13. Hexanoyl-[acp] + Malonyl-[acyl-carrier protein] <=> 3-Oxooctanoyl-[acp] + CO2 + Acyl-carrier protein, EC 2.3.1.179, 2.3.1.86, 2.3.1.85, 2.3.1.41
   Hexanoyl-[acp] + Malonyl-[acyl-carrier protein] ⇌ 3-Oxooctanoyl-[acp] + Acyl-carrier protein + CO2  (inside)
   Genes: TGME49_293590
   KEGG R04957

14. Acyl-[acyl-carrier protein] + Malonyl-[acyl-carrier protein] <=> 3-Oxoacyl-[acyl-carrier protein] + CO2 + Acyl-carrier protein, EC 2.3.1.179, 2.3.1.41
   Malonyl-[acyl-carrier protein] + Acyl-[acyl-carrier protein] ⇌ Acyl-carrier protein + 3-Oxoacyl-[acyl-carrier protein] + CO2  (inside)
   Genes: TGME49_267730 or TGME49_293590
   KEGG R02768

15. Decanoyl-[acp] + Malonyl-[acyl-carrier protein] <=> 3-Oxododecanoyl-[acp] + CO2 + Acyl-carrier protein, EC 2.3.1.179, 2.3.1.86, 2.3.1.85, 2.3.1.41
   Decanoyl-[acp] + Malonyl-[acyl-carrier protein] ⇌ Acyl-carrier protein + 3-Oxododecanoyl-[acp] + CO2  (inside)
   Genes: TGME49_293590
   KEGG R04963

16. Octanoyl-[acp] + Malonyl-[acyl-carrier protein] <=> 3-Oxodecanoyl-[acp] + CO2 + Acyl-carrier protein, EC 2.3.1.179, 2.3.1.86, 2.3.1.85, 2.3.1.41
   Malonyl-[acyl-carrier protein] + Octanoyl-[acp] ⇌ Acyl-carrier protein + CO2 + 3-Oxodecanoyl-[acp]  (inside)
   Genes: TGME49_293590
   KEGG R04960

17. (3R)-3-Hydroxydecanoyl-[acyl-carrier protein] + NADP+ <=> 3-Oxodecanoyl-[acp] + NADPH, EC 1.1.1.100, 2.3.1.86, 2.3.1.85
   NADP+ + (3R)-3-Hydroxydecanoyl-[acyl-carrier protein] ⇌ NADPH + 3-Oxodecanoyl-[acp]  (inside)
   Genes: TGME49_217740
   KEGG R04534

18. (R)-3-Hydroxydodecanoyl-[acp] + NADP+ <=> 3-Oxododecanoyl-[acp] + NADPH + H+, EC 1.1.1.100, 2.3.1.86, 2.3.1.85
   NADP+ + (R)-3-Hydroxydodecanoyl-[acp] ⇌ 3-Oxododecanoyl-[acp] + H+ + NADPH  (inside)
   Genes: TGME49_217740
   KEGG R04964

19. (3R)-3-Hydroxyacyl-[acyl-carrier protein] + NADP+ <=> 3-Oxoacyl-[acyl-carrier protein] + NADPH + H+, EC 1.1.1.100
   NADP+ + (3R)-3-Hydroxyacyl-[acyl-carrier protein] ⇌ H+ + NADPH + 3-Oxoacyl-[acyl-carrier protein]  (inside)
   Genes: TGME49_269120 or TGME49_313050 or TGME49_269400 or TGME49_326200 or TGME49_217740
   KEGG R02767

20. (3R)-3-Hydroxyoctanoyl-[acyl-carrier protein] + NADP+ <=> 3-Oxooctanoyl-[acp] + NADPH + H+, EC 1.1.1.100, 2.3.1.86, 2.3.1.85
   NADP+ + (3R)-3-Hydroxyoctanoyl-[acyl-carrier protein] ⇌ 3-Oxooctanoyl-[acp] + H+ + NADPH  (inside)
   Genes: TGME49_217740
   KEGG R04536

21. (3R)-3-Hydroxytetradecanoyl-[acyl-carrier protein] + NADP+ <=> 3-Oxotetradecanoyl-[acp] + NADPH + H+, EC 1.1.1.100, 2.3.1.86, 2.3.1.85
   NADP+ + (3R)-3-Hydroxytetradecanoyl-[acyl-carrier protein] ⇌ H+ + NADPH + 3-Oxotetradecanoyl-[acp]  (inside)
   Genes: TGME49_217740
   KEGG R04566

22. (3R)-3-Hydroxypalmitoyl-[acyl-carrier protein] + NADP+ <=> 3-Oxohexadecanoyl-[acp] + NADPH + H+, EC 1.1.1.100, 2.3.1.86, 2.3.1.85
   NADP+ + (3R)-3-Hydroxypalmitoyl-[acyl-carrier protein] ⇌ 3-Oxohexadecanoyl-[acp] + H+ + NADPH  (inside)
   Genes: TGME49_217740
   KEGG R04543

23. 3-Oxostearoyl-[acp] + NADPH + H+ <=> (R)-3-Hydroxyoctadecanoyl-[acp] + NADP+, EC 1.1.1.100
   H+ + NADPH + 3-Oxostearoyl-[acp] ⇌ (R)-3-Hydroxyoctadecanoyl-[acp] + NADP+  (inside)
   Genes: TGME49_269120 or TGME49_326200 or TGME49_313050 or TGME49_217740 or TGME49_269400
   KEGG R07763

24. (R)-3-Hydroxyhexanoyl-[acp] + NADP+ <=> 3-Oxohexanoyl-[acp] + NADPH + H+, EC 1.1.1.100, 2.3.1.86, 2.3.1.85
   (R)-3-Hydroxyhexanoyl-[acp] + NADP+ ⇌ H+ + NADPH + 3-Oxohexanoyl-[acp]  (inside)
   Genes: TGME49_217740
   KEGG R04953

25. (3R)-3-Hydroxybutanoyl-[acyl-carrier protein] + NADP+ <=> Acetoacetyl-[acp] + NADPH + H+, EC 1.1.1.100, 2.3.1.86, 2.3.1.85
   NADP+ + (3R)-3-Hydroxybutanoyl-[acyl-carrier protein] ⇌ Acetoacetyl-[acp] + H+ + NADPH  (inside)
   Genes: TGME49_217740
   KEGG R04533

26. Acetyl-CoA + Malonyl-[acyl-carrier protein] <=> Acetoacetyl-[acp] + CoA + CO2, EC 2.3.1.180
   Malonyl-[acyl-carrier protein] + Acetyl-CoA ⇌ Acetoacetyl-[acp] + CO2 + CoA  (inside)
   Genes: TGME49_231890
   KEGG R10707

27. Butyryl-[acp] + NAD+ <=> But-2-enoyl-[acyl-carrier protein] + NADH + H+, EC 1.3.1.9
   Butyryl-[acp] + NAD+ ⇌ H+ + But-2-enoyl-[acyl-carrier protein] + NADH  (inside)
   Genes: ENR
   KEGG R04429

28. (3R)-3-Hydroxybutanoyl-[acyl-carrier protein] <=> But-2-enoyl-[acyl-carrier protein] + H2O, EC 4.2.1.59, 2.3.1.86, 2.3.1.85
   (3R)-3-Hydroxybutanoyl-[acyl-carrier protein] ⇌ H2O + But-2-enoyl-[acyl-carrier protein]  (inside)
   Genes: TGME49_321570
   KEGG R04428

29. Butyryl-[acp] + NADP+ <=> But-2-enoyl-[acyl-carrier protein] + NADPH + H+, EC 1.3.1.104, 1.3.1.10, 1.3.1.39, 2.3.1.86, 2.3.1.85
   Butyryl-[acp] + NADP+ ⇌ H+ + But-2-enoyl-[acyl-carrier protein] + NADPH  (inside)
   Genes: TGME49_234460
   KEGG R04430

30. Hexadecanoyl-[acp] + NADP+ <=> trans-Hexadec-2-enoyl-[acp] + NADPH + H+, EC 1.3.1.104, 1.3.1.10, 1.3.1.39, 2.3.1.86, 2.3.1.85
   NADP+ + Hexadecanoyl-[acp] ⇌ H+ + trans-Hexadec-2-enoyl-[acp] + NADPH  (inside)
   Genes: TGME49_234460
   KEGG R04970

31. Hexadecanoyl-[acp] + NAD+ <=> trans-Hexadec-2-enoyl-[acp] + NADH + H+, EC 1.3.1.9
   NAD+ + Hexadecanoyl-[acp] ⇌ H+ + trans-Hexadec-2-enoyl-[acp] + NADH  (inside)
   Genes: ENR
   KEGG R04969

32. (3R)-3-Hydroxypalmitoyl-[acyl-carrier protein] <=> trans-Hexadec-2-enoyl-[acp] + H2O, EC 4.2.1.59, 2.3.1.86, 2.3.1.85
   (3R)-3-Hydroxypalmitoyl-[acyl-carrier protein] ⇌ H2O + trans-Hexadec-2-enoyl-[acp]  (inside)
   Genes: TGME49_321570
   KEGG R04544

33. (3R)-3-Hydroxydecanoyl-[acyl-carrier protein] <=> trans-Dec-2-enoyl-[acp] + H2O, EC 4.2.1.59, 2.3.1.86, 2.3.1.85
   (3R)-3-Hydroxydecanoyl-[acyl-carrier protein] ⇌ H2O + trans-Dec-2-enoyl-[acp]  (inside)
   Genes: TGME49_321570
   KEGG R04535

34. Decanoyl-[acp] + NADP+ <=> trans-Dec-2-enoyl-[acp] + NADPH + H+, EC 1.3.1.104, 1.3.1.10, 1.3.1.39, 2.3.1.86, 2.3.1.85
   Decanoyl-[acp] + NADP+ ⇌ H+ + NADPH + trans-Dec-2-enoyl-[acp]  (inside)
   Genes: TGME49_234460
   KEGG R04962

35. Decanoyl-[acp] + NAD+ <=> trans-Dec-2-enoyl-[acp] + NADH + H+, EC 1.3.1.9
   Decanoyl-[acp] + NAD+ ⇌ H+ + NADH + trans-Dec-2-enoyl-[acp]  (inside)
   Genes: ENR
   KEGG R04961

36. Hexanoyl-[acp] + NAD+ <=> trans-Hex-2-enoyl-[acp] + NADH + H+, EC 1.3.1.9
   Hexanoyl-[acp] + NAD+ ⇌ H+ + trans-Hex-2-enoyl-[acp] + NADH  (inside)
   Genes: ENR
   KEGG R04955

37. Hexanoyl-[acp] + NADP+ <=> trans-Hex-2-enoyl-[acp] + NADPH + H+, EC 1.3.1.104, 1.3.1.10, 1.3.1.39, 2.3.1.86, 2.3.1.85
   Hexanoyl-[acp] + NADP+ ⇌ H+ + trans-Hex-2-enoyl-[acp] + NADPH  (inside)
   Genes: TGME49_234460
   KEGG R04956

38. (R)-3-Hydroxyhexanoyl-[acp] <=> trans-Hex-2-enoyl-[acp] + H2O, EC 4.2.1.59, 2.3.1.86, 2.3.1.85
   (R)-3-Hydroxyhexanoyl-[acp] ⇌ H2O + trans-Hex-2-enoyl-[acp]  (inside)
   Genes: TGME49_321570
   KEGG R04954

39. (3R)-3-Hydroxytetradecanoyl-[acyl-carrier protein] <=> trans-Tetradec-2-enoyl-[acp] + H2O, EC 4.2.1.59, 2.3.1.86, 2.3.1.85
   (3R)-3-Hydroxytetradecanoyl-[acyl-carrier protein] ⇌ H2O + trans-Tetradec-2-enoyl-[acp]  (inside)
   Genes: TGME49_321570
   KEGG R04568

40. Tetradecanoyl-[acp] + NADP+ <=> trans-Tetradec-2-enoyl-[acp] + NADPH + H+, EC 1.3.1.104, 1.3.1.10, 1.3.1.39, 2.3.1.86, 2.3.1.85
   Tetradecanoyl-[acp] + NADP+ ⇌ H+ + trans-Tetradec-2-enoyl-[acp] + NADPH  (inside)
   Genes: TGME49_234460
   KEGG R04967

41. Tetradecanoyl-[acp] + NAD+ <=> trans-Tetradec-2-enoyl-[acp] + NADH + H+, EC 1.3.1.9
   Tetradecanoyl-[acp] + NAD+ ⇌ H+ + trans-Tetradec-2-enoyl-[acp] + NADH  (inside)
   Genes: ENR
   KEGG R04966

42. (3R)-3-Hydroxyoctanoyl-[acyl-carrier protein] <=> trans-Oct-2-enoyl-[acp] + H2O, EC 4.2.1.59, 2.3.1.86, 2.3.1.85
   (3R)-3-Hydroxyoctanoyl-[acyl-carrier protein] ⇌ H2O + trans-Oct-2-enoyl-[acp]  (inside)
   Genes: TGME49_321570
   KEGG R04537

43. Octanoyl-[acp] + NADP+ <=> trans-Oct-2-enoyl-[acp] + NADPH + H+, EC 1.3.1.104, 1.3.1.10, 1.3.1.39, 2.3.1.86, 2.3.1.85
   NADP+ + Octanoyl-[acp] ⇌ H+ + NADPH + trans-Oct-2-enoyl-[acp]  (inside)
   Genes: TGME49_234460
   KEGG R04959

44. Octanoyl-[acp] + NAD+ <=> trans-Oct-2-enoyl-[acp] + NADH + H+, EC 1.3.1.9
   NAD+ + Octanoyl-[acp] ⇌ H+ + NADH + trans-Oct-2-enoyl-[acp]  (inside)
   Genes: ENR
   KEGG R04958

45. Dodecanoyl-[acyl-carrier protein] + NAD+ <=> trans-Dodec-2-enoyl-[acp] + NADH + H+, EC 1.3.1.9
   NAD+ + Dodecanoyl-[acyl-carrier protein] ⇌ H+ + NADH + trans-Dodec-2-enoyl-[acp]  (inside)
   Genes: ENR
   KEGG R04724

46. Dodecanoyl-[acyl-carrier protein] + NADP+ <=> trans-Dodec-2-enoyl-[acp] + NADPH + H+, EC 1.3.1.104, 1.3.1.10, 1.3.1.39, 2.3.1.86, 2.3.1.85
   NADP+ + Dodecanoyl-[acyl-carrier protein] ⇌ H+ + NADPH + trans-Dodec-2-enoyl-[acp]  (inside)
   Genes: TGME49_234460
   KEGG R04725

47. (R)-3-Hydroxydodecanoyl-[acp] <=> trans-Dodec-2-enoyl-[acp] + H2O, EC 4.2.1.59, 2.3.1.86, 2.3.1.85
   (R)-3-Hydroxydodecanoyl-[acp] ⇌ H2O + trans-Dodec-2-enoyl-[acp]  (inside)
   Genes: TGME49_321570
   KEGG R04965

48. (2E)-Octadecenoyl-[acp] + NADH + H+ <=> Octadecanoyl-[acyl-carrier protein] + NAD+, EC 1.3.1.9
   H+ + (2E)-Octadecenoyl-[acp] + NADH ⇌ Octadecanoyl-[acyl-carrier protein] + NAD+  (inside)
   Genes: ENR
   KEGG R07765

49. (3R)-3-Hydroxyacyl-[acyl-carrier protein] <=> trans-2,3-Dehydroacyl-[acyl-carrier protein] + H2O, EC 4.2.1.59
   (3R)-3-Hydroxyacyl-[acyl-carrier protein] ⇌ H2O + trans-2,3-Dehydroacyl-[acyl-carrier protein]  (inside)
   Genes: TGME49_321570
   KEGG R10208